# beta-Lactam resistance - Chlamydia trachomatis G/9301
KEGG pathway ctv01501
Organism: Chlamydia trachomatis G/9301 (Prokaryotes > Bacteria > Chlamydiota > Chlamydia)
Derived from the reference map by orthology, which does not show that the pathway is active here.
Class: Human Diseases > Drug resistance: antimicrobial

The beta-lactam antibiotics are the most widely used group of antibiotics, which exert their effect by interfering with the structural crosslinking of peptidoglycans in bacterial cell walls. Over the past decades, a rapid increase in the number of beta-lactam-resistant clinical isolates is observed. Bacterial resistance to beta-lactam antibiotics can be achieved by any of the following strategies: producing inactivating enzymes called beta-lactamases, altering the beta-lactam targets of penicillin-binding proteins (PBPs), reducing transport of beta-lactams into the periplasmic space via changes in porins, and using the mechanisms for exclusion of beta-lactams by way of efflux pumps. Resistance may result from intrinsic properties of organisms, through gene mutations, and through plasmid- and transposon-specified genes.

Interactions and regulation (reference wiring, genes placed by orthology)
beta-Lactam antibiotics inhibits CTG9301_01385 [ftsI].
beta-Lactam antibiotics indirectly activates CTG9301_01020 [oppA] group (CTG9301_01020 [oppA], CTG9301_01025 [oppB], CTG9301_01030 [oppC], CTG9301_01040 [oppD], CTG9301_01035 [oppF]).

Genes
CTG9301_01020: oligopeptide transport system binding protein [K15580]
CTG9301_01025: oligopeptide permease [K15581]
CTG9301_01030: oligopeptide transport system membrane permease [K15582]
CTG9301_01040: oligopeptide transport system ATP-binding protein [K15583]
CTG9301_01035: oligopeptide transport ATPase [K10823]
CTG9301_01385: penicillin-binding protein [K03587; EC 3.4.16.4]
